One subsystem of Nostoc-punctiforme (paromita98/RECONSTRUCTION-OF-GENOME-SCALE-METABOLIC-MODEL), a genome-scale metabolic model of Nostoc punctiforme: 28 reactions and 2 genes.

1. Succinyl-CoA:acetyl-CoA C-acyltransferase, EC 2.3.1.16
   CoA + 3-Oxoadipyl-CoA -> Acetyl-CoA + Succinyl-CoA  (cytosol)
   KEGG R00829; MetaNetX MNXR94967

2. acetyl-CoA:propanoyl-CoA 2-C-acetyltransferase, EC 2.3.1.16
   Acetyl-CoA + Propionyl-CoA <-> CoA + 2-Methylacetoacetyl-CoA  (cytosol)
   KEGG R00927; MetaNetX MNXR95195

3. (2S,3S)-3-hydroxy-2-methylbutanoyl-CoA:NAD+ oxidoreductase, EC 1.1.1.178
   NAD + 2-methyl-3-hydroxy-butyryl-CoA <-> H+ + NADH + 2-Methylacetoacetyl-CoA  (cytosol)
   Genes: NC_010628_1_6892139_6891243
   KEGG R04203; MetaNetX MNXR100550

4. 3-hydroxy-2-methylbutyryl-CoA-dehydrogenase, EC 1.1.1.178
   NAD + 3-Hydroxy-2-methyl-butyryl-CoA <-> 2 H+ + NADH + 2-Methylacetoacetyl-CoA  (cytosol)
   Genes: NC_010628_1_6892139_6891243

5. butanoyl-CoA:acetyl-CoA C-butanoyltransferase, EC 2.3.1.16
   Acetyl-CoA + Butyryl-CoA <-> CoA + 3-Oxohexanoyl-CoA  (cytosol)
   KEGG R01177; MetaNetX MNXR95196

6. Octanoyl-CoA:acetyl-CoA C-acyltransferase, EC 2.3.1.16
   Acetyl-CoA + Octanoyl-CoA <-> CoA + 3-Oxodecanoyl-CoA  (cytosol)
   KEGG R03778; MetaNetX MNXR95198

7. myristoyl-CoA:acetylCoA C-myristoyltransferase, EC 2.3.1.16
   Acetyl-CoA + Myristoyl-CoA <-> CoA + 3-Oxopalmitoyl-CoA  (cytosol)
   KEGG R03991; MetaNetX MNXR95203

8. Decanoyl-CoA:acetyl-CoA C-acyltransferase, EC 2.3.1.16
   Acetyl-CoA + Decanoyl-CoA <-> CoA + 3-Oxododecanoyl-CoA  (cytosol)
   KEGG R04742; MetaNetX MNXR95200

9. Hexanoyl-CoA:acetyl-CoA C-acyltransferase, EC 2.3.1.16
   Acetyl-CoA + Hexanoyl-CoA <-> CoA + 3-Oxooctanoyl-CoA  (cytosol)
   KEGG R04747; MetaNetX MNXR109092

10. rxn03796, EC 2.3.1.16
   CoA + Benzoyl acetyl-CoA <-> H+ + Acetyl-CoA + Benzoyl-CoA  (cytosol)
   KEGG R05506; MetaNetX MNXR109642

11. Acyl-CoA:acetyl-CoA C-acyltransferase, EC 2.3.1.16
   Acetyl-CoA + Acyl-CoA <-> CoA + 3-Oxoacyl-CoA  (cytosol)
   KEGG R00391; MetaNetX MNXR100928

12. Lauroyl-CoA:acetyl-CoA C-acyltransferase, EC 2.3.1.16
   Acetyl-CoA + Lauroyl-CoA <-> CoA + 3-Oxotetradecanoyl-CoA  (cytosol)
   KEGG R03858; MetaNetX MNXR95201

13. rxn07681, EC 2.3.1.16
   Acetyl-CoA + OPC6-CoA <-> CoA + 3-Oxo-OPC8-CoA  (cytosol)
   KEGG R07891; MetaNetX MNXR111474

14. rxn07685, EC 2.3.1.16
   Acetyl-CoA + OPC4-CoA <-> CoA + 3-Oxo-OPC6-CoA  (cytosol)
   KEGG R07895; MetaNetX MNXR111478

15. rxn07689, EC 2.3.1.16
   Acetyl-CoA + (+)-7-Isojasmonic acid CoA <-> CoA + 3-Oxo-OPC4-CoA  (cytosol)
   KEGG R07899; MetaNetX MNXR111482

16. rxn07727, EC 2.3.1.16
   Acetyl-CoA + (4Z,7Z,10Z,13Z,16Z,19Z)-Docosahexaenoyl-CoA <-> CoA + (6Z,9Z,12Z,15Z,18Z,21Z)-3-Oxotetracosahexa-6,9,12,15,18,21-enoyl-CoA  (cytosol)
   KEGG R07937; MetaNetX MNXR111520

17. rxn07743, EC 2.3.1.16
   Acetyl-CoA + (4Z,7Z,10Z,13Z,16Z)-Docosapentaenoyl-CoA <-> CoA + (6Z,9Z,12Z,15Z,18Z)-3-Oxotetracosapenta-6,9,12,15,18-enoyl-CoA  (cytosol)
   KEGG R07953; MetaNetX MNXR111536

18. 7-methyl-3-oxo-6-octenoyl-CoA:acetyl-CoA C-acyltransferase, EC 2.3.1.16
   CoA + 7-Methyl-3-oxo-6-octenoyl-CoA <-> Acetyl-CoA + 5-Methylhex-4-enoyl-CoA  (cytosol)
   KEGG R08091; MetaNetX MNXR111670

19. 3-methylcrotonyl-CoA:acetyl-CoA C-acyltransferase, EC 2.3.1.16
   CoA + 5-Methyl-3-oxo-4-hexenoyl-CoA <-> H+ + Acetyl-CoA + Dimethylacryloyl-CoA  (cytosol)
   KEGG R08095; MetaNetX MNXR111674

20. L-Leucine:2-oxoglutarate aminotransferase, EC 2.6.1.42
   2-Oxoglutarate + L-Leucine <-> L-Glutamate + 4MOP  (cytosol)
   KEGG R01090; MetaNetX MNXR96229

21. L-Valine:2-oxoglutarate aminotransferase, EC 2.6.1.42
   2-Oxoglutarate + L-Valine <-> L-Glutamate + 3-Methyl-2-oxobutanoate  (cytosol)
   KEGG R01214; MetaNetX MNXR96230

22. L-Isoleucine:2-oxoglutarate aminotransferase, EC 2.6.1.42
   2-Oxoglutarate + L-Isoleucine <-> L-Glutamate + 3MOP  (cytosol)
   KEGG R02199; MetaNetX MNXR96228

23. (S)-3-methyl-2-oxopentanoate:NAD+ 2-oxidoreductase (CoA-methylbutanoylating), EC 1.2.1.25
   NAD + CoA + 3MOP -> CO2 + NADH + 2-Methylbutyryl-CoA  (cytosol)
   Genes: NC_010628_1_4861945_4862910
   MetaNetX MNXR102174

24. 3-methyl-2-oxobutanoate:NAD+ oxidoreductase (CoA-mehtylpropanoylating), EC 1.2.1.25
   NAD + CoA + 3-Methyl-2-oxobutanoate -> CO2 + NADH + Isobutyryl-CoA  (cytosol)
   Genes: NC_010628_1_4861945_4862910
   KEGG R01210; MetaNetX MNXR102173

25. 4-methyl-2-oxopentanoate:NAD+ oxidoreductase (CoA-mehtylpropanoylating), EC 1.2.1.25
   NAD + CoA + 4MOP -> CO2 + NADH + Isovaleryl-CoA  (cytosol)
   Genes: NC_010628_1_4861945_4862910
   KEGG R01651; MetaNetX MNXR102172

26. 2-methyl-branched-chain-acyl-CoA:NAD+ 2-oxidoreductase, EC 1.3.8.5, 1.3.1.52
   H+ + NADH + Tiglyl-CoA -> NAD + 2-Methylbutyryl-CoA  (cytosol)

27. acetyl-CoA C-acyltransferase, putative / 3-ketoacyl-CoA thiolase, putative, EC 2.3.1.16
   CoA + 3alpha,7alpha-Dihydroxy-5beta-24-oxocholestanoyl-CoA -> Propionyl-CoA + Chenodeoxyglycocholoyl-CoA  (cytosol)

28. 3-ketoacyl-CoA thiolase, EC 2.3.1.16
   CoA + 3-Oxostearoyl-CoA -> H+ + Acetyl-CoA + Palmitoyl-CoA  (cytosol)

Genes: NC_010628_1_4861945_4862910, NC_010628_1_6892139_6891243

Subsystem: L-isoleucine degradation I